Methionine Metabolism in an organism or community that the file does not name
Subsystem of SRR9206349.asm1 (Gibbons-Lab/2021_microbiome_course_data), a genome-scale metabolic model of an organism or community that the file does not name. It holds 27 reactions and 23 genes.
The model file names no subsystems; reactions are grouped by the subsystem or pathway that their identifiers have in BiGG, VMH, KEGG or MetaCyc, so a group may be only a fragment of its pathway.

reaction | equation | compartment | EC | gene rule | PMID
Acireductone dioxygenase | 1,2-Dihydroxy-5-(methylthio)pent-1-en-3-one + O2 → 4-Methylthio-2-oxobutanoate + Formate + H+ | cytosol | 1.13.11.54 | - | -
Methionine transaminase | 4-Methylthio-2-oxobutanoate + L-Glutamate ⇌ 2-Oxoglutarate + H+ + L-Methionine | cytosol | 2.6.1.5, 2.6.1.57 | k141_172_11 or k141_69_11 | -
Methionine adenosyltransferase | ATP + H2O + L-Methionine → S-Adenosyl-L-methionine + Phosphate + Diphosphate | cytosol | 2.5.1.6 | k141_85_2 or k141_99_2 or (k141_48_13 and k141_85_2) | -
Cytosine 5 methyltransferase | S-Adenosyl-L-methionine + Cytosine ⇌ 5-Methylcytosine + S-Adenosyl-L-homocysteine + H+ | cytosol | 2.1.1.37 | k141_83_161 | -
S-adenosylhomocysteine nucleosidase | S-Adenosyl-L-homocysteine + H2O → Adenine + S-Ribosyl-L-homocysteine | cytosol | 3.2.2.9 | k141_46_69 | -
Adenosylhomocysteinase | S-Adenosyl-L-homocysteine + H2O ⇌ Adenosine + L-Homocysteine | cytosol | 3.3.1.1 | k141_120_37 | -
Cystathionine beta synthase | L-Homocysteine + L-Serine → L-Cystathionine + H2O | cytosol | 4.2.1.22 | k141_67_25 or k141_6_9 | -
Cystathionine g lyase | L-Cystathionine + H2O → 2-Oxobutanoate + L-Cysteine + Ammonium | cytosol | 4.4.1.1 | k141_113_34 or k141_69_30 | -
Metb1 (rev) | O Acetyl L homoserine + L-Cysteine ⇌ Acetate + L-Cystathionine + H+ | cytosol | 2.5.1.48 | k141_113_34 or k141_136_19 | -
HCYSS2 | Acetate + H+ + L-Homocysteine + Sulfite + Oxidized thioredoxin → O Acetyl L homoserine + Reduced thioredoxin + Thiosulfate | cytosol | - | k141_69_30 | -
O acetylhomoserine  thiol  lyase | O Acetyl L homoserine + Methanethiol → Acetate + H+ + L-Methionine | cytosol | 2.5.1.49 | k141_69_30 or (k141_136_19 and k141_6_9) | -
Methionine g lyase | H2O + L-Methionine → 2-Oxobutanoate + Methanethiol + Ammonium | cytosol | 4.4.1.11 | k141_69_30 | -
Methionine oxidation (spontaneous) | Hydrogen peroxide + L-Methionine → H2O + L-Methionine Sulfoxide | cytosol | - | none (spontaneous) | -
L-methionine-S-oxide reductase | L-Methionine Sulfoxide + Reduced thioredoxin → H2O + L-Methionine + Oxidized thioredoxin | cytosol | 1.8.4.13, 1.8.4.14 | k141_44_22 or k141_69_143 or (k141_44_22 and k141_69_143) or (k141_44_22 and k141_80_20) or (k141_55_50 and k141_69_143) or (k141_55_50 and k141_80_20) | -
Methionine oxidation 2 (spontaneous) | Hydrogen peroxide + L-Methionine → H2O + L-methionine-R-sulfoxide | cytosol | - | none (spontaneous) | -
L-methionine-R-sulfoxide reductase | L-methionine-R-sulfoxide + Reduced thioredoxin → H2O + L-Methionine + Oxidized thioredoxin | cytosol | 1.8.4.14 | k141_44_22 or k141_69_143 or (k141_44_22 and k141_69_143) or (k141_44_22 and k141_80_20) or (k141_55_50 and k141_69_143) or (k141_55_50 and k141_80_20) | -
MS_1 | L-Homocysteine + 5 Methyltetrahydropteroyltri L glutamate C25H36N8O12 ⇌ Tetrahydropteroyltri L glutamate C24H34N8O12 + L-Methionine | cytosol | - | k141_176_40 | -
O acetylhomoserine  thiol  lyase | O Acetyl L homoserine + Hydrogen sulfide → Acetate + H+ + L-Homocysteine | cytosol | 2.5.1.49 | k141_136_19 or k141_69_30 | -
Homocysteine S-methyltransferase | S-Adenosyl-L-methionine + L-Homocysteine → S-Adenosyl-L-homocysteine + H+ + L-Methionine | cytosol | 2.1.1.10 | k141_46_64 or k141_80_64 | -
Methionine synthase | 5-Methyltetrahydrofolate + L-Homocysteine → H+ + L-Methionine + 5,6,7,8-Tetrahydrofolate | cytosol | 2.1.1.13 | k141_80_64 | -
O succinylhomoserine lyase  H2S | Hydrogen sulfide + O-Succinyl-L-homoserine ⇌ L-Homocysteine + Succinate + H+ | cytosol | 2.5.1.-, 2.5.1.48 | k141_136_19 or k141_69_30 | -
O-succinylhomoserine lyase (H2S) | Hydrogen sulfide + O-Succinyl-L-homoserine ⇌ H+ + L-Homocysteine + Succinate | cytosol | 2.5.1.-, 2.5.1.48 | k141_136_19 or k141_69_30 | -
Cystathionine b-lyase | L-Cystathionine + H2O → L-Homocysteine + Ammonium + Pyruvate | cytosol | 4.4.1.8 | k141_113_34 or k141_137_28 or k141_52_59 or k141_69_30 | -
O-succinylhomoserine lyase (L-cysteine) | L-Cysteine + O-Succinyl-L-homoserine → L-Cystathionine + H+ + Succinate | cytosol | 2.5.1.48 | k141_113_34 or k141_136_19 or k141_69_30 | -
Homoserine O trans acetylase | Acetyl-CoA + L-Homoserine → O Acetyl L homoserine + CoA | cytosol | 2.3.1.31 | k141_69_13 or k141_69_30 | -
Homoserine O-succinyltransferase | L-Homoserine + Succinyl-CoA → CoA + O-Succinyl-L-homoserine | cytosol | 2.3.1.46 | k141_69_13 | -
O succinylhomoserine lyase  elimination   reversible | H2O + O-Succinyl-L-homoserine → 2-Oxobutanoate + H+ + Ammonium + Succinate | cytosol | 2.5.1.48, 4.2.99.9 | k141_136_19 | -